Murein Biosynthesis in an organism or community that the file does not name
Subsystem of SRR9205813.asm1 (Gibbons-Lab/2021_microbiome_course_data), a genome-scale metabolic model of an organism or community that the file does not name. It holds 12 reactions and 10 genes.
The model file names no subsystems; reactions are grouped by the subsystem or pathway that their identifiers have in BiGG, VMH, KEGG or MetaCyc, so a group may be only a fragment of its pathway.

- N-Acetyl-D-mannosamine + H2O + Phosphoenolpyruvate <=> N-Acetylneuraminate + Phosphate in the cytosol. N-Acetylneuraminate pyruvate-lyase (EC 2.5.1.56), encoded by k141_62_430.
- H2O + Two linked disacharide pentapeptide and tripeptide murein units (uncrosslinked, middle of chain) => D-Alanine + Two linked disacharide tetrapeptide and tripeptide murein units (uncrosslinked, middle of chain) in the periplasm. Murein D,D-carboxypeptidase (murein5p3p) (periplasm) (EC 3.4.16.4), encoded by k141_16_12 or k141_38_137.
- 2 Undecaprenyl-diphospho-N-acetylmuramoyl-(N-acetylglucosamine)-L-ala-D-glu-meso-2,6-diaminopimeloyl-D-ala-D-ala [cytosol] => 2 H+ [cytosol] + Two linked disacharide pentapeptide murein units (uncrosslinked, middle of chain) [periplasm] + 2 Undecaprenyl diphosphate [cytosol]. Murein polymerizing transglycosylase, encoded by k141_0_107 or k141_38_239 or k141_73_184 or k141_73_533 or (k141_0_107 and k141_38_239) or (k141_38_239 and k141_73_184).
- Two linked disacharide pentapeptide murein units (uncrosslinked, middle of chain) => D-Alanine + Two disacharide linked murein units, pentapeptide crosslinked tetrapeptide (A2pm->D-ala) (middle of chain) in the periplasm. Murein crosslinking transpeptidase 1A:(A2pm->D-ala) (periplasm), encoded by k141_13_7 or k141_38_235 or k141_73_184 or k141_73_533 or (k141_13_7 and k141_73_184).
- H2O + Two disacharide linked murein units, pentapeptide crosslinked tetrapeptide (A2pm->D-ala) (middle of chain) => D-Alanine + Two disacharide linked murein units, tetrapeptide corsslinked tetrapeptide (A2pm->D-ala) (middle of chain) in the periplasm. Murein D,D-carboxypeptidase (murein5px4p) (periplasm) (EC 3.4.16.4), encoded by k141_16_12 or k141_38_137.
- Two linked disacharide pentapeptide murein units (uncrosslinked, middle of chain) => D-Alanyl-D-alanine + Two disacharide linked murein units, pentapeptide corsslinked tripeptide (A2pm->A2pm) (middle of chain) in the periplasm. Murein crosslinking transpeptidase 1B:(A2pm->A2pm) (periplasm), encoded by k141_73_184 or k141_73_533.
- H2O + Two disacharide linked murein units, pentapeptide corsslinked tripeptide (A2pm->A2pm) (middle of chain) => D-Alanyl-D-alanine + Two disacharide linked murein units, tripeptide crosslinked tripeptide (A2pm->A2pm) (middle of chain) in the periplasm. Murein L,D-carboxypeptidase (murein5px3p) (periplasm) (EC 3.4.17.13), no gene assigned.
- H2O + Two linked disacharide pentapeptide murein units (uncrosslinked, middle of chain) => D-Alanine + Two linked disacharide pentapeptide and tetrapeptide murein units (uncrosslinked, middle of chain) in the periplasm. Murein D,D-carboxypeptidase (murein5p5p) (periplasm) (EC 3.4.16.4), encoded by k141_16_12 or k141_38_137.
- H2O + Two linked disacharide pentapeptide and tetrapeptide murein units (uncrosslinked, middle of chain) => D-Alanine + Two linked disacharide tetrapeptide murein units (uncrosslinked, middle of chain) in the periplasm. Murein D,D-carboxypeptidase (murein5p4p) (periplasm) (EC 3.4.16.4), encoded by k141_16_12 or k141_38_137.
- Two linked disacharide pentapeptide murein units (uncrosslinked, middle of chain) [periplasm] + Undecaprenyl-diphospho-N-acetylmuramoyl-(N-acetylglucosamine)-L-ala-D-glu-meso-2,6-diaminopimeloyl-D-ala-D-ala [cytosol] => H+ [cytosol] + Three linked disacharide pentapeptide murein units (uncrosslinked, middle of chain) [periplasm] + Undecaprenyl diphosphate [cytosol]. Murein polymerizing transglycosylase 2 (three linked units), encoded by k141_0_107 or k141_38_239 or k141_38_34 or k141_73_184 or k141_73_533 or (k141_0_107 and k141_38_239) or (k141_38_239 and k141_73_184).
- Three linked disacharide pentapeptide murein units (uncrosslinked, middle of chain) => 2 D-Alanine + Three disacharide linked murein units (pentapeptide crosslinked tetrapeptide (A2pm->D-ala) tetrapeptide corsslinked tetrapeptide (A2pm->D-ala)) (middle of chain) in the periplasm. Murein crosslinking transpeptidase 1A:(A2pm->D-ala) (periplasm), encoded by k141_13_7 or k141_38_235 or k141_73_184 or k141_73_533 or (k141_13_7 and k141_73_184).
- H2O + Three disacharide linked murein units (pentapeptide crosslinked tetrapeptide (A2pm->D-ala) tetrapeptide corsslinked tetrapeptide (A2pm->D-ala)) (middle of chain) => D-Alanine + Three disacharide linked murein units (tetrapeptide crosslinked tetrapeptide (A2pm->D-ala) & tetrapeptide corsslinked tetrapeptide (A2pm->D-ala)) (middle of chain) in the periplasm. Murein D,D-carboxypeptidase (murein5px4px4p) (periplasm) (EC 3.4.16.4), encoded by k141_16_12 or k141_38_137.

Genes: k141_62_430, k141_13_7, k141_38_235, k141_73_184, k141_73_533, k141_16_12, k141_38_137, k141_0_107, k141_38_239, k141_38_34